One subsystem of AGORA2 Escherichia coli MS 182 1, a genome-scale metabolic model of Escherichia coli MS 182 1, version 2.01: 9 reactions and 19 genes.

1. N-acetylglutamate synthase, EC 2.3.1.1
   Acetyl-CoA + L-glutamate -> N-acetyl-L-glutamate(2-) + CoA + H+  (cytosol)
   Genes: 749545.3.1342_1.peg
   MetaNetX MNXR30582

2. Acetylornithine deacetylase, reversible, EC 3.5.1.14, 3.5.1.16
   N(2)-acetyl-L-ornithine + H2O <-> Acetate + Ornithine  (cytosol)
   Genes: 749545.3.2679_10.peg or 749545.3.4459_14.peg or 749545.3.4552_8.peg or 749545.3.941_14.peg
   MetaNetX MNXR30607

3. Glycine Amidinotransferase, Cytosolic, EC 2.1.4.1
   L-arginine + Glycine <-> guanidinoacetic acid + Ornithine  (cytosol)
   Genes: HMPREF9548_RS04975 or HMPREF9548_RS12170 or HMPREF9548_RS13790 or HMPREF9548_RS21395
   MetaNetX MNXR100312

4. ornithine carbamoyltransferase, EC 2.1.3.3
   Carbamoyl phosphate + Ornithine <-> L-citrulline + H+ + phosphate  (cytosol)
   Genes: 749545.3.2010_21.peg
   MetaNetX MNXR51003

5. Ornithine Decarboxylase, EC 4.1.1.17
   H+ + Ornithine -> CO2 + Putrescine  (cytosol)
   Genes: (WP_000839918.1 or HMPREF9548_RS01070 or HMPREF9548_RS09710) or (HMPREF9548_RS17280 or WP_000270043.1 or WP_001120696.1)
   Rhea 22967; KEGG R00670; MetaNetX MNXR102209

6. Spermidine Synthase, EC 2.5.1.16
   S-Adenosylmethioninamine + Putrescine -> 5-Methylthioadenosine + H+ + Spermidine  (cytosol)
   Genes: HMPREF9548_RS17610
   KEGG R01920; MetaNetX MNXR95860

7. N-acetyl-g-glutamyl-phosphate reductase, EC 1.2.1.38
   2-acetamido-5-oxopentanoate + NADP+ + phosphate <-> N-acetyl-L-gamma-glutamyl phosphate(3-) + H+ + NADPH  (cytosol)
   Genes: 749545.3.4014.peg
   MetaNetX MNXR571

8. L-Glutamate 5-Semialdehyde Dehydratase (Spontaneous)
   L-Glutamate 5-semialdehyde -> 1-Pyrroline-5-carboxylate + H2O + H+  (cytosol)
   Rhea 28237; KEGG R03314; MetaNetX MNXR99897

9. L-Glutamine:Pyruvate Aminotransferase, EC 2.6.1.15
   L-glutamine + Pyruvate -> 2-oxoglutaramate + L-alanine  (cytosol)
   Genes: WP_000069226.1
   KEGG R00576; MetaNetX MNXR105309

Subsystem: Urea cycle